AGORA2 Klebsiella pneumoniae subsp pneumoniae HS11286: genome-scale metabolic model of Klebsiella pneumoniae subsp pneumoniae HS11286 (version 2.01)
AGORA2 reconstructs the metabolism of human-associated microbes: drafts from KBase/ModelSEED refined with the DEMETER pipeline (Heinken et al. 2023, PMID 36658342).

The model has 2448 reactions, 2210 metabolites and 1517 genes. Metabolites by compartment: cytoplasm 1760, extracellular 225, periplasm 225.
Reactions are grouped by the subsystem they have in other AGORA2 strains.

Subsystems (reactions, genes):
- Transport, periplasmatic: 470, 0
- Exchange/demand reaction: 236, 116
- Glycerophospholipid metabolism: 206, 52
- Fatty acid synthesis: 137, 17
- Nucleotide interconversion: 75, 56
- Xenobiotics metabolism: 57, 42
- Arginine and proline metabolism: 45, 65
- Cell wall biosynthesis: 41, 31
- Glycolysis/gluconeogenesis: 39, 73
- Methionine and cysteine metabolism: 37, 32
- Vitamin B12 metabolism: 37, 26
- Pyruvate metabolism: 35, 60
- Valine, leucine, and isoleucine metabolism: 34, 39
- Pentose and glucuronate interconversions: 31, 41
- Pentose phosphate pathway: 30, 52
- Lipopolysaccharide biosynthesis: 30, 21
- Phenylalanine metabolism: 28, 36
- Folate metabolism: 27, 28
- Glycine, serine, alanine, and threonine metabolism: 26, 43
- Respiration: 26, 15
- Citric acid cycle: 25, 35
- Fructose and mannose metabolism: 25, 36
- Starch and sucrose metabolism: 25, 27
- Ubiquinone and other terpenoid-quinone biosynthesis: 23, 17
- Pyrimidine synthesis: 23, 25
- Lysine metabolism: 22, 20
- Flavonoid, isoflavonoid, and polyphenol metabolism: 22, 16
- Histidine metabolism: 20, 27
- Tyrosine metabolism: 19, 30
- Fatty acid oxidation: 19, 19
- Aminosugar metabolism: 19, 24
- NAD metabolism: 19, 20
- Benzoate degradation: 18, 21
- Peptide metabolism: 18, 7
- Pyrimidine catabolism: 18, 24
- Terpenoid backbone biosynthesis: 18, 12
- Glyoxylate and dicarboxylate metabolism: 17, 33
- Purine catabolism: 16, 18
- Inositol phosphate metabolism: 15, 17
- Butanoate metabolism: 15, 24
- Tryptophan metabolism: 15, 19
- Miscellaneous: 15, 23
- Propanoate metabolism: 14, 27
- Vitamin B6 metabolism: 14, 14
- Galactose metabolism: 14, 18
- CoA synthesis: 13, 13
- Purine synthesis: 13, 13
- Alanine and aspartate metabolism: 13, 20
- Vitamin B2 metabolism: 13, 15
- Glutamate metabolism: 12, 17
- Sulfur metabolism: 11, 18
- Thiamine metabolism: 11, 15
- Glutathione metabolism: 10, 15
- Reactions with no subsystem: 10, 2
- Plant polysaccharide degradation: 10, 7
- Drug metabolism: 10, 3
- N-glycan degradation: 9, 10
- Biotin metabolism: 9, 13
- Heme synthesis: 9, 8
- Aminobenzoate degradation: 8, 8
- Urea cycle: 8, 13
- Ascorbate and aldarate metabolism: 7, 9
- Beta-alanine metabolism: 7, 19
- Sphingolipid metabolism: 7, 8
- Methane metabolism: 6, 5
- Cholesterol metabolism: 6, 8
- Unassigned: 6, 11
- Fluorobenzoate degradation: 5, 2
- Steroid metabolism: 5, 7
- Nucleotide sugar metabolism: 5, 8
- Others: 5, 10
- O-glycan degradation: 5, 4
- Vitamin A metabolism: 5, 10
- Nucleotide salvage pathway: 4, 4
- Transport: 4, 0
- Phenylpropanoid biosynthesis: 4, 1
- Bile acid metabolism: 4, 4
- Squalene and cholesterol synthesis: 4, 4
- Nitrogen metabolism: 4, 3
- Selenoamino acid metabolism: 4, 6
- Naphthalene degradation: 4, 2
- Tetrahydrobiopterin metabolism: 3, 3
- Geraniol degradation: 3, 6
- Fatty acid biosynthesis: 3, 3
- Taurine and hypotaurine metabolism: 3, 5
- ROS detoxification: 3, 6
- Biosynthesis of 12-, 14- and 16-membered macrolides: 2, 1
- Polycyclic aromatic hydrocarbon degradation: 2, 1
- Zeatin biosynthesis: 2, 2
- Atrazine degradation: 2, 1
- Cyanoamino acid metabolism: 2, 3
- Biosynthesis of siderophore group nonribosomal peptides: 2, 4
- Diterpenoid biosynthesis: 2, 1
- tRNA Charging: 2, 2
- Xylene degradation: 2, 1
- Histone phosphorylation: 2, 3
- Limonene and pinene degradation: 2, 2
- CoA catabolism: 2, 3
- Toluene degradation: 1, 3
- Carbon fixation pathways in prokaryotes: 1, 6
- Tropane, piperidine and pyridine alkaloid biosynthesis: 1, 1
- Glycine, serine and threonine metabolism: 1, 1
- Phosphonate and phosphinate metabolism: 1, 1
- Stilbene, coumarine and lignin synthesis: 1, 1
- Transport, extracellular: 1, 0
- C5-branched dibasic acid metabolism: 1, 1
- Nicotine degradation: 1, 1
- Exchange and demand reactions: 1, 0
- Heparan sulfate degradation: 1, 1
- Inorganic ion metabolism: 1, 1
- Glycosphingolipid metabolism: 1, 3
- Arachidonic acid metabolism: 1, 1
- Chloroalkane and chloroalkene degradation: 1, 2
- Primary amine metabolism: 1, 1
- D-Arginine and D-ornithine metabolism: 1, 2
- Oxalate metabolism: 1, 1
- Aminophosphonate metabolism: 1, 1
- Oxidative phosphorylation: 1, 2
- Lipoate metabolism: 1, 3
- Carbon fixation in photosynthetic organisms: 1, 1
- Isoquinoline alkaloid biosynthesis: 1, 1
- Bile acid synthesis: 1, 8